Organism: Homo sapiens
Category: Metabolite Pathway / Metabolic

## Description
A triglyceride (TG, triacylglycerol, TAG, or triacylglyceride) is an ester derived from glycerol and three fatty acids. Triglycerides are the main constituents of body fat in humans and other animals, as well as vegetable fat. They are also present in the blood to enable the bidirectional transference of adipose fat and blood glucose from the liver, and are a major component of human skin oils. (Wikipedia) De novo biosynthesis of triglycerides is also known as the phosphatidic acid pathway, and it is mainly associated with the liver and adipose tissue. All membrane-localized enzymes are coloured dark green in the image. First, dihydroxyacetone phosphate (or glycerone phosphate) from glycolysis is used by the cytosolic enzyme glycerol-3-phosphate dehydrogenase [NAD(+)] to synthesize sn-glycerol 3-phosphate. Second, the mitochondrial outer membrane enzyme glycerol-3-phosphate acyltransferase esterifies an acyl-group to the sn-1 position of sn-glycerol 3-phosphate to form 1-acyl-sn-glycerol 3-phosphate (lysophosphatidic acid or LPA). The next three steps are localized to the endoplasmic reticulum membrane. The enzyme 1-acyl-sn-glycerol-3-phosphate acyltransferase converts LPA into phosphatidic acid (1,2-diacyl-sn-glycerol 3-phosphate) by esterifying an acyl-group to the sn-2 position of the glycerol backbone. Next, magnesium-dependent phosphatidate phosphatase catalyzes the conversion of phosphatidic acid into diacylglycerol. Last, the enzyme diacylglycerol O-acyltransferase synthesizes triacylglycerol from diacylglycerol and a fatty acyl-CoA.

## Reactions and transport
1. NADH + Dihydroxyacetone phosphate + Hydrogen Ion => NAD + Glycerol 3-phosphate; catalyst: Glycerol-3-phosphate dehydrogenase [NAD(+)], cytoplasmic (GPD1)
2. Isoeicosanoyl-CoA + Glycerol 3-phosphate => Coenzyme A + LPA(i-20:0/0:0); catalyst: Glycerol-3-phosphate acyltransferase 1, mitochondrial (GPAM)
3. LPA(i-20:0/0:0) + Anteisoheneicosanoyl-CoA => Coenzyme A + PA(i-20:0/a-21:0); catalyst: 1-acyl-sn-glycerol-3-phosphate acyltransferase alpha (AGPAT1)
4. PA(i-20:0/a-21:0) + Water => DG(i-20:0/a-21:0/0:0) + Phosphate; catalyst: Phosphatidate phosphatase LPIN1 (LPIN1)
5. Stearoyl-CoA + DG(i-20:0/a-21:0/0:0) => Coenzyme A + TG(i-20:0/a-21:0/18:0); catalyst: Diacylglycerol O-acyltransferase 1 (DGAT1)

## Linked pathways
Glycolysis via Dihydroxyacetone phosphate

## Proteins
Glycerol-3-phosphate acyltransferase 1, mitochondrial (GPAM, Q9HCL2); Glycerol-3-phosphate dehydrogenase [NAD(+)], cytoplasmic (GPD1, P21695); 1-acyl-sn-glycerol-3-phosphate acyltransferase alpha (AGPAT1, Q99943); Diacylglycerol O-acyltransferase 1 (DGAT1, O75907); Phosphatidate phosphatase LPIN1 (LPIN1, Q14693)

## Metabolites
Anteisoheneicosanoyl-CoA; Coenzyme A; DG(i-20:0/a-21:0/0:0); Dihydroxyacetone phosphate; Glycerol 3-phosphate; Hydrogen Ion; Isoeicosanoyl-CoA; LPA(i-20:0/0:0); NAD; NADH; PA(i-20:0/a-21:0); Phosphate; Stearoyl-CoA; TG(i-20:0/a-21:0/18:0); Water

## References
PMID 18238778, PMID 21873652, PMID 16214399, PMID 8944226, PMID 24549054, PMID 7772607, PMID 14702039, PMID 17974005

Pathway: De Novo Triacylglycerol Biosynthesis TG(i-20:0/a-21:0/18:0) (SMP0040308, PW041212)